Metabolic pathways - Limnobacter thiooxidans (part 6 of 6)
KEGG pathway lto01100
Organism: Limnobacter thiooxidans (Prokaryotes > Bacteria > Betaproteobacteria > Limnobacter)
Genes are placed on KEGG's reference pathway by orthology. The organism may not use every step.

Further reactions:
NAD+ <=> NADP+. NADPH + NAD+ + H+ <=> NADP+ + NADH + H+ (R13176, EC 7.1.1.1). Catalysed by proton-translocating NAD(P)+ transhydrogenase subunit alpha: RGQ30_26740, RGQ30_26750; proton-translocating NAD(P)+ transhydrogenase subunit beta: RGQ30_26730.
dGDP <=> dGTP. dGTP + Pyruvate <=> dGDP + Phosphoenolpyruvate (R01858, EC 2.7.1.40). Catalysed by pyruvate kinase: pyk.
dGDP <=> dGMP. ATP + dGMP <=> ADP + dGDP (R02090, EC 2.7.4.8). Catalysed by guanylate kinase: gmk.
dCDP <=> dCMP. ATP + dCMP <=> ADP + dCDP (R01665, EC 2.7.4.25). Catalysed by CMP/dCMP kinase: cmk.
L-Alanine <=> D-Alanine (R00401, EC 5.1.1.1). Catalysed by alanine racemase: alr (RGQ30_18390).
Formate <=> CO2. Formate + NAD+ <=> H+ + CO2 + NADH (R00519, EC 1.17.1.9). Catalysed by formate dehydrogenase major subunit: RGQ30_15110; formate dehydrogenase iron-sulfur subunit: fdh3B (RGQ30_15120); formate dehydrogenase subunit gamma: RGQ30_15140.
4-Guanidinobutanamide <=> 4-Guanidinobutanoate. 4-Guanidinobutanamide + H2O <=> 4-Guanidinobutanoate + Ammonia (R03180, EC 3.5.1.4). Catalysed by amidase: RGQ30_14800, RGQ30_18900.
Indole <=> L-Tryptophan. L-Serine + Indole <=> L-Tryptophan + H2O (R00674, EC 4.2.1.20). Catalysed by tryptophan synthase alpha chain: trpA; tryptophan synthase beta chain: trpB.
Pyridoxal phosphate <=> Pyridoxamine phosphate. Pyridoxamine phosphate + H2O + Oxygen <=> Pyridoxal phosphate + Ammonia + Hydrogen peroxide (R00277, EC 1.4.3.5). Catalysed by pyridoxamine 5'-phosphate oxidase: pdxH, RGQ30_11270.
Thymine <=> Thymidine. Thymidine + Orthophosphate <=> Thymine + 2-Deoxy-D-ribose 1-phosphate (R01570, EC 2.4.2.2). Catalysed by purine/pyrimidine-nucleoside phosphorylase: RGQ30_22260.
dTTP <=> dTMP. dTTP + H2O <=> dTMP + Diphosphate (R11323, EC 3.6.1.-). Catalysed by nucleoside triphosphate pyrophosphatase: RGQ30_26420.
Thymidine <=> dTMP. dTMP + H2O <=> Thymidine + Orthophosphate (R01569, EC 3.1.3.5). Catalysed by 5'/3'-nucleotidase: surE.
7,8-Diaminononanoate <=> 8-Amino-7-(carboxyamino)nonanoate. 7,8-Diaminononanoate + CO2 <=> 8-Amino-7-(carboxyamino)nonanoate (R12933, EC 6.3.3.3). Catalysed by dethiobiotin synthetase: RGQ30_26470.
3-Hydroxypimeloyl-CoA <=> 3-Oxopimeloyl-CoA. 3-Hydroxypimeloyl-CoA + NAD+ <=> 3-Oxopimeloyl-CoA + NADH + H+ (R05305, EC 1.1.1.35). Catalysed by 3-hydroxyacyl-CoA dehydrogenase / enoyl-CoA hydratase / 3-hydroxybutyryl-CoA epimerase: RGQ30_03970; 3-hydroxyacyl-CoA dehydrogenase: RGQ30_27240.
3-Oxopimeloyl-CoA <=> Glutaryl-CoA. 3-Oxopimeloyl-CoA + CoA <=> Glutaryl-CoA + Acetyl-CoA (R05586, EC 2.3.1.16). Catalysed by acetyl-CoA acyltransferase: RGQ30_22050, RGQ30_27230.
Biotin <=> Biotinyl-5'-AMP. ATP + Biotin <=> Diphosphate + Biotinyl-5'-AMP (R01074, EC 6.3.4.15). Catalysed by BirA family transcriptional regulator, biotin operon repressor / biotin---[acetyl-CoA-carboxylase] ligase: RGQ30_28670.
Biotinyl-5'-AMP <=> Holo-[carboxylase]. Biotinyl-5'-AMP + Apo-[carboxylase] <=> AMP + Holo-[carboxylase] (R05145, EC 6.3.4.15). Catalysed by BirA family transcriptional regulator, biotin operon repressor / biotin---[acetyl-CoA-carboxylase] ligase: RGQ30_28670.
Urea <=> HCO3-. Urea + 2 H2O <=> HCO3- + 2 Ammonia (R13420, EC 3.5.1.5). Catalysed by urease subunit alpha: ureC (RGQ30_17350); urease subunit beta: RGQ30_17360; urease subunit gamma: ureA (RGQ30_17370).
HCO3- <=> CO2. HCO3- + H+ <=> CO2 + H2O (R10092, EC 4.2.1.1). Catalysed by carbonic anhydrase: can (RGQ30_30200).
S-Adenosyl-L-homocysteine <=> S-Inosyl-L-homocysteine. S-Adenosyl-L-homocysteine + H2O <=> S-Inosyl-L-homocysteine + Ammonia (R00193, EC 3.5.4.28). Catalysed by 5-methylthioadenosine/S-adenosylhomocysteine deaminase: RGQ30_08300.
4a-Hydroxytetrahydrobiopterin <=> Dihydrobiopterin. 4a-Hydroxytetrahydrobiopterin <=> Dihydrobiopterin + H2O (R04734, EC 4.2.1.96). Catalysed by 4a-hydroxytetrahydrobiopterin dehydratase: RGQ30_06570.
Tetrahydrobiopterin <=> 7,8-Dihydrobiopterin. Tetrahydrobiopterin + NADP+ <=> 7,8-Dihydrobiopterin + NADPH + H+ (R11765, EC 1.5.1.3). Catalysed by dihydrofolate reductase: RGQ30_13540.
O-Acetyl-L-serine <=> S-Sulfo-L-cysteine. O-Acetyl-L-serine + Thiosulfate <=> S-Sulfo-L-cysteine + Acetate (R03132, EC 2.5.1.144). Catalysed by S-sulfo-L-cysteine synthase (O-acetyl-L-serine-dependent): cysM (RGQ30_23940).
Ectoine <=> 5-Hydroxyectoine. Ectoine + 2-Oxoglutarate + Oxygen <=> 5-Hydroxyectoine + Succinate + CO2 (R08050, EC 1.14.11.55). Catalysed by ectoine hydroxylase: thpD (RGQ30_10090).
Sphinganine <=> Dihydroceramide. Dihydroceramide + H2O <=> Fatty acid + Sphinganine (R06518, EC 3.5.1.23). Catalysed by neutral ceramidase: cerN.
Phytosphingosine <=> Phytoceramide. Phytoceramide + H2O <=> Fatty acid + Phytosphingosine (R06528, EC 3.5.1.23). Catalysed by neutral ceramidase: cerN.
Reduced FMN <=> FMN. Reduced FMN + NADP+ <=> FMN + NADPH + H+ (R05706, EC 1.5.1.38). Catalysed by FMN reductase: ssuE.
Reduced FMN <=> Prenylated FMNH2. Dimethylallyl phosphate + Reduced FMN <=> Prenylated FMNH2 + Orthophosphate (R11225, EC 2.5.1.129). Catalysed by flavin prenyltransferase: RGQ30_03760.
S-(Hydroxymethyl)glutathione <=> S-Formylglutathione. S-(Hydroxymethyl)glutathione + NAD+ <=> S-Formylglutathione + NADH + H+ (R06983, EC 1.1.1.284). Catalysed by S-(hydroxymethyl)glutathione dehydrogenase / alcohol dehydrogenase: RGQ30_08190.
S-Formylglutathione <=> Formate. S-Formylglutathione + H2O <=> Formate + Glutathione (R00527, EC 3.1.2.12). Catalysed by S-formylglutathione hydrolase: fghA (RGQ30_08200).
Molybdoenzyme molybdenum cofactor <=> Guanylyl molybdenum cofactor. Molybdoenzyme molybdenum cofactor + GTP <=> Guanylyl molybdenum cofactor + Diphosphate (R11581, EC 2.7.7.77). Catalysed by molybdenum cofactor guanylyltransferase: mobA (RGQ30_15030).
5-Oxoproline <=> L-Glutamate. ATP + 5-Oxoproline + 2 H2O <=> ADP + Orthophosphate + L-Glutamate (R00251, EC 3.5.2.9). Catalysed by 5-oxoprolinase (ATP-hydrolysing) subunit A: pxpA (RGQ30_14850); 5-oxoprolinase (ATP-hydrolysing) subunit B: RGQ30_14830; 5-oxoprolinase (ATP-hydrolysing) subunit C: RGQ30_14840.
Propanoate <=> Propanoyl-CoA. ATP + Propanoate + CoA <=> AMP + Diphosphate + Propanoyl-CoA (R00925, EC 6.2.1.1, 6.2.1.17). Catalysed by acetyl-CoA synthetase: acs; propionyl-CoA synthetase: prpE (RGQ30_22980).
myo-Inositol 4-phosphate <=> myo-Inositol. myo-Inositol 4-phosphate + H2O <=> myo-Inositol + Orthophosphate (R01186, EC 3.1.3.25). Catalysed by myo-inositol-1(or 4)-monophosphatase: RGQ30_12790.
5-Hydroxy-N-formylkynurenine <=> 5-Hydroxykynurenine. 5-Hydroxy-N-formylkynurenine + H2O <=> 5-Hydroxykynurenine + Formate (R04911, EC 3.5.1.9). Catalysed by arylformamidase: RGQ30_06380.
3,4-Dihydroxymandelaldehyde <=> 3,4-Dihydroxyphenylethyleneglycol. 3,4-Dihydroxyphenylethyleneglycol + NAD+ <=> 3,4-Dihydroxymandelaldehyde + NADH + H+ (R04880, EC 1.1.1.1). Catalysed by S-(hydroxymethyl)glutathione dehydrogenase / alcohol dehydrogenase: RGQ30_08190.
3'-Phosphoadenylyl sulfate <=> Adenylyl sulfate. 3'-Phosphoadenylyl sulfate + H2O <=> Adenylyl sulfate + Orthophosphate (R00508, EC 3.1.3.7). Catalysed by 3'(2'), 5'-bisphosphate nucleotidase: cysQ (RGQ30_02580).
sn-Glycerol 3-phosphate <=> Glycerone phosphate. sn-Glycerol 3-phosphate + NAD+ <=> Glycerone phosphate + NADH + H+ (R00842, EC 1.1.1.94). Catalysed by glycerol-3-phosphate dehydrogenase (NAD(P)+): RGQ30_01860.
sn-Glycerol 3-phosphate <=> Glycerone phosphate. sn-Glycerol 3-phosphate + NADP+ <=> Glycerone phosphate + NADPH + H+ (R00844, EC 1.1.1.94). Catalysed by glycerol-3-phosphate dehydrogenase (NAD(P)+): RGQ30_01860.
sn-Glycerol 3-phosphate <=> Glycerol. ATP + Glycerol <=> ADP + sn-Glycerol 3-phosphate (R00847, EC 2.7.1.30). Catalysed by glycerol kinase: glpK (RGQ30_17900).
sn-Glycerol 3-phosphate <=> Glycerone phosphate. sn-Glycerol 3-phosphate + FAD <=> Glycerone phosphate + FADH2 (R00848, EC 1.1.5.3). Catalysed by glycerol-3-phosphate dehydrogenase: RGQ30_17890.
sn-Glycerol 3-phosphate <=> 1-Acyl-sn-glycerol 3-phosphate. Acyl phosphate + sn-Glycerol 3-phosphate <=> 1-Acyl-sn-glycerol 3-phosphate + Orthophosphate (R12241, EC 2.3.1.275). Catalysed by acyl phosphate:glycerol-3-phosphate acyltransferase: plsY (RGQ30_05690).
1-Organyl-2-lyso-sn-glycero-3-phosphocholine <=> 1-Radyl-2-acyl-sn-glycero-3-phosphocholine. 1-Radyl-2-acyl-sn-glycero-3-phosphocholine + H2O <=> 1-Organyl-2-lyso-sn-glycero-3-phosphocholine + Carboxylate (R07387, EC 3.1.1.4). Catalysed by phospholipase A1/A2: RGQ30_28860.
CDP-diacylglycerol <=> Phosphatidylglycerophosphate. CDP-diacylglycerol + sn-Glycerol 3-phosphate <=> CMP + Phosphatidylglycerophosphate (R01801, EC 2.7.8.5). Catalysed by CDP-diacylglycerol---glycerol-3-phosphate 3-phosphatidyltransferase: pgsA (RGQ30_18180).
Phosphatidylglycerophosphate <=> Phosphatidylglycerol. Phosphatidylglycerophosphate + H2O <=> Phosphatidylglycerol + Orthophosphate (R02029, EC 3.1.3.27). Catalysed by phosphatidylglycerophosphatase A: RGQ30_07690.
Cardiolipin <=> Phosphatidylglycerol. 2 Phosphatidylglycerol <=> Cardiolipin + Glycerol (R07390, EC 2.7.8.-). Catalysed by cardiolipin synthase A/B: clsB (RGQ30_27340).
Cardiolipin <=> Phosphatidylglycerol. Phosphatidylglycerol + Phosphatidylethanolamine <=> Cardiolipin + Ethanolamine (R11062, EC 2.7.8.-). Catalysed by cardiolipin synthase C: RGQ30_11310.
D-Glucose 6-phosphate <=> D-Fructose 6-phosphate (R00771, EC 5.3.1.9). Catalysed by glucose-6-phosphate isomerase: pgi.
Cys-Gly <=> Glycine + L-Cysteine. Cys-Gly + H2O <=> L-Cysteine + Glycine (R00899, EC 3.4.11.1, 3.4.11.2). Catalysed by leucyl aminopeptidase: RGQ30_06230; aminopeptidase N: pepN (RGQ30_07790).
Glutathione <=> R-S-Glutathione. RX + Glutathione <=> Halide + R-S-Glutathione (R03522, EC 2.5.1.18). Catalysed by glutathione S-transferase: RGQ30_02050, RGQ30_26800.
R-S-Cysteinylglycine <=> S-Substituted L-cysteine. R-S-Cysteinylglycine + H2O <=> S-Substituted L-cysteine + Glycine (R04951, EC 3.4.11.1, 3.4.11.2). Catalysed by leucyl aminopeptidase: RGQ30_06230; aminopeptidase N: pepN.
Glutathione disulfide <=> Glutathione. 2 Glutathione + NADP+ <=> Glutathione disulfide + NADPH + H+ (R00115, EC 1.8.1.7). Catalysed by glutathione reductase (NADPH): gorA (RGQ30_01210).
Glutathione disulfide <=> Glutathione. Hydrogen peroxide + 2 Glutathione <=> Glutathione disulfide + 2 H2O (R00274, EC 1.11.1.9). Catalysed by glutathione peroxidase: bsaA (RGQ30_08570), RGQ30_24160.
Glutathione disulfide <=> Glutathione. 2 Glutathione + ROOH <=> Glutathione disulfide + H2O + ROH (R12578, EC 1.11.1.27). Catalysed by glutaredoxin/glutathione-dependent peroxiredoxin: RGQ30_04830.
Peptide <=> L-Proline. Peptide + H2O <=> L-Proline + Peptide (R00135, EC 3.4.11.5). Catalysed by proline iminopeptidase: pip (RGQ30_16860).
(R)-Malate <=> Pyruvate. (R)-Malate + NAD+ <=> Pyruvate + CO2 + NADH + H+ (R00215, EC 1.1.1.83). Catalysed by tartrate dehydrogenase/decarboxylase / D-malate dehydrogenase: dmlA (RGQ30_01330).
4-Hydroxy-2-oxoglutarate <=> Glyoxylate. 4-Hydroxy-2-oxoglutarate <=> Pyruvate + Glyoxylate (R00470, EC 4.1.3.42). Catalysed by 2-dehydro-3-deoxyphosphogluconate aldolase / (4S)-4-hydroxy-2-oxoglutarate aldolase: RGQ30_00640.
L-Asparagine <=> L-Aspartate. L-Asparagine + H2O <=> L-Aspartate + Ammonia (R00485, EC 3.5.1.1). Catalysed by L-asparaginase: RGQ30_14970.
Nitrile <=> Ammonia. Nitrile + 2 H2O <=> Carboxylate + Ammonia (R00540, EC 3.5.5.1). Catalysed by nitrilase: RGQ30_11490.
ITP <=> IMP. ITP + H2O <=> IMP + Diphosphate (R00720, EC 3.6.1.66). Catalysed by XTP/dITP diphosphohydrolase: rdgB.
ITP <=> IDP. ATP + IDP <=> ADP + ITP (R00722, EC 2.7.4.6). Catalysed by nucleoside-diphosphate kinase: ndk.
Ethanol <=> Acetaldehyde. Ethanol + NADP+ <=> Acetaldehyde + NADPH + H+ (R00746, EC 1.1.1.2). Catalysed by alcohol/geraniol dehydrogenase (NADP+): RGQ30_20790.
Ethanol <=> Acetaldehyde. Ethanol + NAD+ <=> Acetaldehyde + NADH + H+ (R00754, EC 1.1.1.1). Catalysed by S-(hydroxymethyl)glutathione dehydrogenase / alcohol dehydrogenase: RGQ30_08190.
ADP-ribose <=> D-Ribose 5-phosphate. ADP-ribose + H2O <=> AMP + D-Ribose 5-phosphate (R01054, EC 3.6.1.13, 3.6.1.-). Catalysed by ADP-ribose diphosphatase: RGQ30_00690.
Acyl-[acyl-carrier protein] <=> trans-2,3-Dehydroacyl-[acyl-carrier protein]. Acyl-[acyl-carrier protein] + NADP+ <=> trans-2,3-Dehydroacyl-[acyl-carrier protein] + NADPH + H+ (R01404, EC 1.3.1.10). Catalysed by enoyl-[acyl-carrier protein] reductase I: fabI.
Cob(I)alamin <=> Cobamide coenzyme. ATP + Cob(I)alamin <=> Triphosphate + Cobamide coenzyme (R01492, EC 2.5.1.17). Catalysed by cob(I)alamin adenosyltransferase: RGQ30_26170.
Deoxycytidine <=> dCMP. dCMP + H2O <=> Deoxycytidine + Orthophosphate (R01664, EC 3.1.3.5). Catalysed by 5'/3'-nucleotidase: surE.
Pyridoxal <=> Pyridoxamine. Pyridoxamine + H2O + Oxygen <=> Pyridoxal + Ammonia + Hydrogen peroxide (R01710, EC 1.4.3.5). Catalysed by pyridoxamine 5'-phosphate oxidase: pdxH, RGQ30_11270.
Pyridoxal <=> Pyridoxine. Pyridoxine + Oxygen <=> Pyridoxal + Hydrogen peroxide (R01711, EC 1.4.3.5). Catalysed by pyridoxamine 5'-phosphate oxidase: pdxH, RGQ30_11270.
(R)-S-Lactoylglutathione <=> (R)-Lactate. (R)-S-Lactoylglutathione + H2O <=> Glutathione + (R)-Lactate (R01736, EC 3.1.2.6). Catalysed by hydroxyacylglutathione hydrolase: RGQ30_00700, gloB (RGQ30_11830).
O-Acetyl-L-homoserine <=> L-Homoserine. Acetyl-CoA + L-Homoserine <=> CoA + O-Acetyl-L-homoserine (R01776, EC 2.3.1.31). Catalysed by homoserine O-acetyltransferase/O-succinyltransferase: RGQ30_29760.
Arachidonate <=> Phosphatidylcholine. Phosphatidylcholine + H2O <=> 1-Acyl-sn-glycero-3-phosphocholine + Arachidonate (R01317, EC 3.1.1.4). Catalysed by phospholipase A1/A2: RGQ30_28860.
Nicotinamide-beta-riboside <=> Nicotinamide D-ribonucleotide. Nicotinamide D-ribonucleotide + H2O <=> Nicotinamide-beta-riboside + Orthophosphate (R02323, EC 3.1.3.5). Catalysed by 5'/3'-nucleotidase: surE.
Nicotinamide D-ribonucleotide <=> NAD+. ATP + Nicotinamide D-ribonucleotide <=> Diphosphate + NAD+ (R00137, EC 2.7.7.18). Catalysed by nicotinate-nucleotide adenylyltransferase: nadD.
Nicotinamide D-ribonucleotide <=> Nicotinate D-ribonucleotide. Nicotinamide D-ribonucleotide + H2O <=> Nicotinate D-ribonucleotide + Ammonia (R02322, EC 3.5.1.42). Catalysed by nicotinamide-nucleotide amidase: pncC (RGQ30_07700).
Deoxyuridine <=> dUMP. dUMP + H2O <=> Deoxyuridine + Orthophosphate (R02102, EC 3.1.3.5). Catalysed by 5'/3'-nucleotidase: surE.
(R)-S-Lactoylglutathione <=> Methylglyoxal. (R)-S-Lactoylglutathione <=> Glutathione + Methylglyoxal (R02530, EC 4.4.1.5). Catalysed by lactoylglutathione lyase: gloA_1 (RGQ30_07160), gloA_2 (RGQ30_14040).
beta-D-Fructose 6-phosphate <=> alpha-D-Glucose 6-phosphate. alpha-D-Glucose 6-phosphate <=> beta-D-Fructose 6-phosphate (R02740, EC 5.3.1.9). Catalysed by glucose-6-phosphate isomerase: pgi.
3-Oxoacyl-[acyl-carrier protein] <=> (3R)-3-Hydroxyacyl-[acyl-carrier protein]. (3R)-3-Hydroxyacyl-[acyl-carrier protein] + NADP+ <=> 3-Oxoacyl-[acyl-carrier protein] + NADPH + H+ (R02767, EC 1.1.1.100). Catalysed by 3-oxoacyl-[acyl-carrier protein] reductase: RGQ30_09120, fabG.
(3R)-3-Hydroxyacyl-[acyl-carrier protein] <=> trans-2,3-Dehydroacyl-[acyl-carrier protein]. (3R)-3-Hydroxyacyl-[acyl-carrier protein] <=> trans-2,3-Dehydroacyl-[acyl-carrier protein] + H2O (R10208, EC 4.2.1.59). Catalysed by 3-hydroxyacyl-[acyl-carrier-protein] dehydratase: fabZ.
UDP-N-acetylmuramoyl-L-alanine <=> UDP-N-acetylmuramoyl-L-alanyl-D-glutamate. ATP + UDP-N-acetylmuramoyl-L-alanine + D-Glutamate <=> ADP + Orthophosphate + UDP-N-acetylmuramoyl-L-alanyl-D-glutamate (R02783, EC 6.3.2.9). Catalysed by UDP-N-acetylmuramoylalanine--D-glutamate ligase: murD (RGQ30_04750).
UDP-N-acetylmuramoyl-L-alanyl-gamma-D-glutamyl-L-lysine <=> UDPMurNAc(oyl-L-Ala-D-gamma-Glu-L-Lys-D-Ala-D-Ala). ATP + UDP-N-acetylmuramoyl-L-alanyl-gamma-D-glutamyl-L-lysine + D-Alanyl-D-alanine <=> ADP + Orthophosphate + UDPMurNAc(oyl-L-Ala-D-gamma-Glu-L-Lys-D-Ala-D-Ala) (R04573, EC 6.3.2.10). Catalysed by UDP-N-acetylmuramoyl-tripeptide--D-alanyl-D-alanine ligase: murF.
UDPMurNAc(oyl-L-Ala-D-gamma-Glu-L-Lys-D-Ala-D-Ala) <=> MurAc(oyl-L-Ala-D-gamma-Glu-L-Lys-D-Ala-D-Ala)-diphospho-undecaprenol. UDPMurNAc(oyl-L-Ala-D-gamma-Glu-L-Lys-D-Ala-D-Ala) + di-trans,poly-cis-Undecaprenyl phosphate <=> UMP + MurAc(oyl-L-Ala-D-gamma-Glu-L-Lys-D-Ala-D-Ala)-diphospho-undecaprenol (R05629, EC 2.7.8.13). Catalysed by phospho-N-acetylmuramoyl-pentapeptide-transferase: mraY.
MurAc(oyl-L-Ala-D-gamma-Glu-L-Lys-D-Ala-D-Ala)-diphospho-undecaprenol <=> Undecaprenyl-diphospho-N-acetylmuramoyl-(N-acetylglucosamine)-L-alanyl-gamma-D-glutamyl-L-lysyl-D-alanyl-D-alanine. MurAc(oyl-L-Ala-D-gamma-Glu-L-Lys-D-Ala-D-Ala)-diphospho-undecaprenol + UDP-N-acetyl-alpha-D-glucosamine <=> Undecaprenyl-diphospho-N-acetylmuramoyl-(N-acetylglucosamine)-L-alanyl-gamma-D-glutamyl-L-lysyl-D-alanyl-D-alanine + UDP (R05662, EC 2.4.1.227). Catalysed by UDP-N-acetylglucosamine--N-acetylmuramyl-(pentapeptide) pyrophosphoryl-undecaprenol N-acetylglucosamine transferase: murG.
XTP <=> Xanthosine 5'-phosphate. XTP + H2O <=> Xanthosine 5'-phosphate + Diphosphate (R02720, EC 3.6.1.66). Catalysed by XTP/dITP diphosphohydrolase: rdgB.
Pantetheine <=> Pantetheine 4'-phosphate. ATP + Pantetheine <=> ADP + Pantetheine 4'-phosphate (R02971, EC 2.7.1.33). Catalysed by type III pantothenate kinase: RGQ30_28660.
UDP-N-acetylmuramoyl-L-alanine <=> UDP-N-acetylmuramate. ATP + UDP-N-acetylmuramate + L-Alanine <=> ADP + Orthophosphate + UDP-N-acetylmuramoyl-L-alanine (R03193, EC 6.3.2.8). Catalysed by UDP-N-acetylmuramate--alanine ligase: murC (RGQ30_04780).
2-Carboxy-2,5-dihydro-5-oxofuran-2-acetate <=> 2-Oxo-2,3-dihydrofuran-5-acetate. 2-Carboxy-2,5-dihydro-5-oxofuran-2-acetate <=> 2-Oxo-2,3-dihydrofuran-5-acetate + CO2 (R03470, EC 4.1.1.44). Catalysed by 4-carboxymuconolactone decarboxylase: RGQ30_16970.
3'-AMP <=> Adenosine. 3'-AMP + H2O <=> Adenosine + Orthophosphate (R01562, EC 3.1.3.6). Catalysed by 5'/3'-nucleotidase: surE.
3'-UMP <=> Uridine. 3'-UMP + H2O <=> Uridine + Orthophosphate (R01877, EC 3.1.3.6). Catalysed by 5'/3'-nucleotidase: surE.
Cyanate <=> Carbamate. Cyanate + H+ + HCO3- <=> CO2 + Carbamate (R03546, EC 4.2.1.104). Catalysed by cyanate lyase: cynS (RGQ30_25650).
Carbamate <=> Carbamoyl phosphate. ATP + Carbamate <=> ADP + Carbamoyl phosphate (R01395, EC 6.3.5.5). Catalysed by carbamoyl-phosphate synthase large subunit: carB; carbamoyl-phosphate synthase small subunit: carA.
L-Selenocysteine <=> L-Alanine + Hydrogen selenide. L-Selenocysteine + Reduced acceptor <=> Hydrogen selenide + L-Alanine + Acceptor (R03599, EC 4.4.1.16). Catalysed by cysteine desulfurase / selenocysteine lyase: RGQ30_25000.
Linoleate <=> Phosphatidylcholine. Phosphatidylcholine + H2O <=> 1-Acyl-sn-glycero-3-phosphocholine + Linoleate (R07064, EC 3.1.1.4). Catalysed by phospholipase A1/A2: RGQ30_28860.
Glutaminyl-tRNA <=> L-Glutamine. ATP + L-Glutamine + tRNA(Gln) <=> AMP + Diphosphate + Glutaminyl-tRNA (R03652, EC 6.1.1.18). Catalysed by glutaminyl-tRNA synthetase: RGQ30_26190.
Phylloquinone <=> Phylloquinol. Phylloquinone + NADH + H+ <=> Phylloquinol + NAD+ (R03816, EC 1.6.5.2). Catalysed by NAD(P)H dehydrogenase (quinone): RGQ30_20580, RGQ30_25730; NAD(P)H dehydrogenase (quinone): wrbA, RGQ30_26620.
Glutaminyl-tRNA <=> L-Glutamyl-tRNA(Gln). Glutaminyl-tRNA + L-Glutamate + Orthophosphate + ADP <=> L-Glutamyl-tRNA(Gln) + L-Glutamine + ATP + H2O (R03905, EC 6.3.5.7). Catalysed by aspartyl-tRNA(Asn)/glutamyl-tRNA(Gln) amidotransferase subunit A: gatA (RGQ30_28760); aspartyl-tRNA(Asn)/glutamyl-tRNA(Gln) amidotransferase subunit B: gatB (RGQ30_28750); aspartyl-tRNA(Asn)/glutamyl-tRNA(Gln) amidotransferase subunit C: gatC (RGQ30_28770).
3'-CMP <=> Cytidine. 3'-CMP + H2O <=> Cytidine + Orthophosphate (R02370, EC 3.1.3.6). Catalysed by 5'/3'-nucleotidase: surE.
3-Hydroxyisovaleryl-CoA <=> 3-Methylcrotonyl-CoA. 3-Hydroxyisovaleryl-CoA <=> 3-Methylcrotonyl-CoA + H2O (R04137, EC 4.2.1.17). Catalysed by enoyl-CoA hydratase: RGQ30_04600, RGQ30_13930; 3-hydroxyacyl-CoA dehydrogenase / enoyl-CoA hydratase / 3-hydroxybutyryl-CoA epimerase: RGQ30_03970.
(2S,3S)-3-Hydroxy-2-methylbutanoyl-CoA <=> 2-Methylacetoacetyl-CoA. (2S,3S)-3-Hydroxy-2-methylbutanoyl-CoA + NAD+ <=> 2-Methylacetoacetyl-CoA + NADH + H+ (R04203, EC 1.1.1.35). Catalysed by 3-hydroxyacyl-CoA dehydrogenase / enoyl-CoA hydratase / 3-hydroxybutyryl-CoA epimerase: RGQ30_03970.
(2S,3S)-3-Hydroxy-2-methylbutanoyl-CoA <=> 2-Methylbut-2-enoyl-CoA. (2S,3S)-3-Hydroxy-2-methylbutanoyl-CoA <=> 2-Methylbut-2-enoyl-CoA + H2O (R04204, EC 4.2.1.17). Catalysed by enoyl-CoA hydratase: RGQ30_04600, RGQ30_13930; 3-hydroxyacyl-CoA dehydrogenase / enoyl-CoA hydratase / 3-hydroxybutyryl-CoA epimerase: RGQ30_03970.
2-Methylbut-2-enoyl-CoA <=> (S)-2-Methylbutanoyl-CoA. (S)-2-Methylbutanoyl-CoA + Acceptor <=> 2-Methylbut-2-enoyl-CoA + Reduced acceptor (R03172, EC 1.3.8.7). Catalysed by acyl-CoA dehydrogenase: RGQ30_22070, RGQ30_23610, RGQ30_29980, RGQ30_30310.
L-Selenocystathionine <=> Selenohomocysteine. L-Selenocystathionine + H2O <=> Selenohomocysteine + Ammonia + Pyruvate (R04941, EC 4.4.1.13). Catalysed by cysteine-S-conjugate beta-lyase: RGQ30_16810.
Selenohomocysteine <=> L-Selenomethionine. Selenohomocysteine + 5-Methyltetrahydropteroyltri-L-glutamate <=> L-Selenomethionine + Tetrahydropteroyltri-L-glutamate (R09365, EC 2.1.1.13, 2.1.1.14). Catalysed by 5-methyltetrahydrofolate--homocysteine methyltransferase: metH; 5-methyltetrahydropteroyltriglutamate--homocysteine methyltransferase: metE.
L-Selenomethionine <=> Selenomethionyl-tRNA(Met). ATP + L-Selenomethionine + tRNA(Met) <=> AMP + Diphosphate + Selenomethionyl-tRNA(Met) (R04773, EC 6.1.1.10). Catalysed by methionyl-tRNA synthetase: metG (RGQ30_19100).
Guanosine 3'-phosphate <=> Guanosine. Guanosine 3'-phosphate + H2O <=> Guanosine + Orthophosphate (R02148, EC 3.1.3.6). Catalysed by 5'/3'-nucleotidase: surE.
Ethanol <=> Acetaldehyde. Ethanol + 2 Ferricytochrome c <=> 2 Ferrocytochrome c + Acetaldehyde + 2 H+ (R05198, EC 1.1.2.8). Catalysed by alcohol dehydrogenase (cytochrome c): RGQ30_09200, exaA (RGQ30_23340).
trans-3-Chloroallyl aldehyde <=> trans-3-Chloro-2-propene-1-ol. trans-3-Chloro-2-propene-1-ol + NAD+ <=> trans-3-Chloroallyl aldehyde + NADH + H+ (R05233, EC 1.1.1.1). Catalysed by S-(hydroxymethyl)glutathione dehydrogenase / alcohol dehydrogenase: RGQ30_08190.
cis-3-Chloroallyl aldehyde <=> cis-3-Chloro-2-propene-1-ol. cis-3-Chloro-2-propene-1-ol + NAD+ <=> cis-3-Chloroallyl aldehyde + NADH + H+ (R05234, EC 1.1.1.1). Catalysed by S-(hydroxymethyl)glutathione dehydrogenase / alcohol dehydrogenase: RGQ30_08190.
Chloroacetaldehyde <=> 2-Chloroethanol. 2-Chloroethanol + 2 Ferricytochrome c <=> Chloroacetaldehyde + 2 Ferrocytochrome c + 2 H+ (R05285, EC 1.1.2.8). Catalysed by alcohol dehydrogenase (cytochrome c): RGQ30_09200, exaA.
cis-2-Chloro-4-carboxymethylenebut-2-en-1,4-olide <=> 2-Chloromaleylacetate. cis-2-Chloro-4-carboxymethylenebut-2-en-1,4-olide + H2O <=> 2-Chloromaleylacetate (R05511, EC 3.1.1.45). Catalysed by carboxymethylenebutenolidase: RGQ30_08710, RGQ30_17010, RGQ30_20560.
(R,R)-Tartaric acid <=> 2-Hydroxy-3-oxosuccinate. (R,R)-Tartaric acid + NAD+ <=> 2-Hydroxy-3-oxosuccinate + NADH + H+ (R06180, EC 1.1.1.93). Catalysed by tartrate dehydrogenase/decarboxylase / D-malate dehydrogenase: dmlA.
1-(1-Alkenyl)-sn-glycero-3-phosphoethanolamine <=> O-1-Alk-1-enyl-2-acyl-sn-glycero-3-phosphoethanolamine. O-1-Alk-1-enyl-2-acyl-sn-glycero-3-phosphoethanolamine + H2O <=> 1-(1-Alkenyl)-sn-glycero-3-phosphoethanolamine + Carboxylate (R07379, EC 3.1.1.4). Catalysed by phospholipase A1/A2: RGQ30_28860.
4-Fluoromuconolactone <=> 2-Maleylacetate. 4-Fluoromuconolactone + H2O <=> 2-Maleylacetate + Hydrofluoric acid (R08121, EC 3.1.1.45). Catalysed by carboxymethylenebutenolidase: RGQ30_08710, RGQ30_17010, RGQ30_20560.
(S)-2-Aminobutanoate <=> 2-Oxobutanoate. (S)-2-Aminobutanoate + 2-Oxoglutarate <=> 2-Oxobutanoate + L-Glutamate (R10991, EC 2.6.1.42). Catalysed by branched-chain amino acid aminotransferase: RGQ30_26950.
(S)-2-Aminobutanoate <=> gamma-L-Glutamyl-L-2-aminobutyrate. ATP + L-Glutamate + (S)-2-Aminobutanoate <=> ADP + Orthophosphate + gamma-L-Glutamyl-L-2-aminobutyrate (R10993, EC 6.3.2.2). Catalysed by glutamate---cysteine ligase: gshA.
gamma-L-Glutamyl-L-2-aminobutyrate <=> Ophthalmate. ATP + gamma-L-Glutamyl-L-2-aminobutyrate + Glycine <=> ADP + Orthophosphate + Ophthalmate (R10994, EC 6.3.2.3). Catalysed by glutathione synthase: gshB.
H. pylori KDO2-lipid IVA <=> Stearoyl-KDO2-lipid IVA. Octadecanoyl-[acyl-carrier protein] + H. pylori KDO2-lipid IVA <=> Stearoyl-KDO2-lipid IVA + Acyl-carrier protein (R12193, EC 2.3.1.-). Catalysed by Kdo2-lipid IVA lauroyltransferase/acyltransferase: RGQ30_07940, RGQ30_07950.
Acyl-[acyl-carrier protein] <=> Acyl phosphate. Acyl-[acyl-carrier protein] + Orthophosphate <=> Acyl phosphate + Acyl-carrier protein (R12240, EC 2.3.1.274). Catalysed by phosphate acyltransferase: plsX (RGQ30_15290).
Acyl-[acyl-carrier protein] + Malonyl-[acyl-carrier protein] <=> 3-Oxoacyl-[acyl-carrier protein] + CO2 + Acyl-carrier protein (R02768, EC 2.3.1.179). Catalysed by 3-oxoacyl-[acyl-carrier-protein] synthase II: fabF.

Other genes on the map:
ccoN (RGQ30_29660): cytochrome-c oxidase, cbb3-type subunit I [K00404; EC 7.1.1.9]
ccoO (RGQ30_29650): cytochrome-c oxidase, cbb3-type subunit II [K00405]
ccoP (RGQ30_29630): cytochrome-c oxidase, cbb3-type subunit III [K00406]
RGQ30_29640: hypothetical protein [K00407]
petA (RGQ30_03700): ubiquinol-cytochrome c reductase iron-sulfur subunit [K00411; EC 7.1.1.8]
RGQ30_03710: cytochrome bc complex cytochrome b subunit [K00412]
RGQ30_03720: cytochrome c1 [K00413]
RGQ30_09030: acyl-CoA desaturase [K00507; EC 1.14.19.1]
RGQ30_21370: acyl-CoA desaturase [K00507; EC 1.14.19.1]
atpB (RGQ30_31790): F0F1 ATP synthase subunit A [K02108]
RGQ30_31770: F0F1 ATP synthase subunit B [K02109]
atpE (RGQ30_31780): F0F1 ATP synthase subunit C [K02110]
atpA (RGQ30_31750): F0F1 ATP synthase subunit alpha [K02111; EC 7.1.2.2, 7.2.2.1]
atpD (RGQ30_31730): F0F1 ATP synthase subunit beta [K02112; EC 7.1.2.2, 7.2.2.1]
RGQ30_31760: F0F1 ATP synthase subunit delta [K02113]
RGQ30_31720: F0F1 ATP synthase subunit epsilon [K02114]
atpG (RGQ30_31740): F0F1 ATP synthase subunit gamma [K02115]
RGQ30_01940: cytochrome c oxidase assembly protein [K02258]
ctaD (RGQ30_01920): cytochrome c oxidase subunit I [K02274; EC 7.1.1.9]
coxB (RGQ30_01910): cytochrome c oxidase subunit II [K02275; EC 7.1.1.9]
RGQ30_01960: cytochrome c oxidase subunit 3 [K02276; EC 7.1.1.9]
cyoC (RGQ30_13990): cytochrome o ubiquinol oxidase subunit III [K02299]
cyoD (RGQ30_14000): cytochrome o ubiquinol oxidase subunit IV [K02300]
waaC (RGQ30_27010): lipopolysaccharide heptosyltransferase I [K02841; EC 2.4.99.23]
waaF (RGQ30_26930): lipopolysaccharide heptosyltransferase II [K02843; EC 2.4.99.24]
rfaQ (RGQ30_26540): putative lipopolysaccharide heptosyltransferase III [K02849; EC 2.4.99.25]
RGQ30_04710: penicillin-binding protein 2 [K03587; EC 3.4.16.4]
mtgA (RGQ30_05530): monofunctional biosynthetic peptidoglycan transglycosylase [K03814; EC 2.4.99.28]
RGQ30_22790: FAD-dependent oxidoreductase [K03885; EC 1.6.5.9]
RGQ30_27920: penicillin-binding protein 1A [K05366; EC 2.4.99.28, 3.4.16.4]
mrdA (RGQ30_28810): penicillin-binding protein 2 [K05515; EC 3.4.16.4]
RGQ30_28710: D-alanyl-D-alanine carboxypeptidase family protein [K07258; EC 3.4.16.4]
dacB (RGQ30_06720): D-alanyl-D-alanine carboxypeptidase/D-alanyl-D-alanine-endopeptidase [K07259; EC 3.4.16.4, 3.4.21.-]
nirM (RGQ30_19300): cytochrome C-551 [K08738]
RGQ30_18220: hypothetical protein [K15922; EC 3.2.1.199]
RGQ30_05960: acyl-CoA desaturase [K22769; EC 1.14.19.-]
RGQ30_22480: acyl-CoA desaturase [K22769; EC 1.14.19.-]
RGQ30_05950: ferredoxin reductase [K22770]
RGQ30_22470: ferredoxin reductase [K22770]

Modules complete in this genome:
Valine/isoleucine biosynthesis, pyruvate => valine / 2-oxobutanoate => isoleucine (M00019)
Shikimate pathway, phosphoenolpyruvate + erythrose-4P => chorismate (M00022)
Tryptophan biosynthesis, chorismate => tryptophan (M00023)
Tetrahydrofolate biosynthesis, GTP => THF (M00126)
Histidine biosynthesis, PRPP => histidine (M00026)
Ornithine biosynthesis, glutamate => ornithine (M00028)
De novo purine biosynthesis, PRPP + glutamine => IMP (M00048)
Adenine ribonucleotide biosynthesis, IMP => ADP,ATP (M00049)
Guanine ribonucleotide biosynthesis, IMP => GDP,GTP (M00050)
Pyrimidine ribonucleotide biosynthesis, UMP => UDP/UTP,CDP/CTP (M00052)
Cytochrome c oxidase, cbb3-type (M00156)
Ectoine biosynthesis, aspartate => ectoine (M00033)
Deoxyribonucleotide biosynthesis, ADP/GDP/CDP/UDP => dATP/dGTP/dCTP/dUTP (M00053)
beta-Oxidation, acyl-CoA synthesis (M00086)
CMP-KDO biosynthesis, ribulose-5P => CMP-KDO (M00063)
ADP-LDmanHep biosynthesis, sedoheptulose-7P => ADP-LDmanHep (M00064)
NADH:quinone oxidoreductase, prokaryotes (M00144)
Succinate dehydrogenase, prokaryotes (M00149)
Citrate cycle, first carbon oxidation, oxaloacetate => 2-oxoglutarate (M00010)
Citrate cycle, second carbon oxidation, 2-oxoglutarate => oxaloacetate (M00011)
Glyoxylate cycle (M00012)
Glycolysis, core module involving three-carbon compounds (M00002)
Gluconeogenesis, oxaloacetate => fructose-6P (M00003)
PRPP biosynthesis, ribose-5P => PRPP (M00005)
NAD biosynthesis, aspartate => quinolinate => NAD (M00115)
Ubiquinone biosynthesis, prokaryotes, chorismate (+ polyprenyl-PP) => ubiquinol (M00117)
Glutathione biosynthesis, glutamate => glutathione (M00118)
Pentose phosphate pathway, non-oxidative phase, fructose-6P => ribose-5P (M00007)
Citrate cycle (TCA cycle, Krebs cycle) (M00009)
Proline biosynthesis, glutamate => proline (M00015)
Threonine biosynthesis, aspartate => homoserine => threonine (M00018)
Coenzyme A biosynthesis, pantothenate => CoA (M00120)
Heme biosynthesis, plants and bacteria, glutamate => heme (M00121)
Biotin biosynthesis, pimeloyl-ACP/CoA => biotin (M00123)
Assimilatory sulfate reduction, sulfate => H2S (M00176)
Cytochrome bc1 complex respiratory unit (M00151)
Cytochrome c oxidase, prokaryotes (M00155)
Cytochrome o ubiquinol oxidase (M00417)
Assimilatory nitrate reduction, nitrate => ammonia (M00531)
Sulfur oxidation, SOX system, thiosulfate => sulfate (M00595)
Isoleucine biosynthesis, threonine => 2-oxobutanoate => isoleucine (M00570)
Pimeloyl-ACP biosynthesis, BioC-BioH pathway, malonyl-ACP => pimeloyl-ACP (M00572)
F-type ATPase, prokaryotes and chloroplasts (M00157)
Leucine biosynthesis, 2-oxoisovalerate => 2-oxoisocaproate (M00432)
Fatty acid biosynthesis, initiation (M00082)
Fatty acid biosynthesis, elongation (M00083)
CAM (Crassulacean acid metabolism), dark (M00168)
Pyruvate oxidation, pyruvate => acetyl-CoA (M00307)
beta-Oxidation (M00087)
Arginine biosynthesis, ornithine => arginine (M00844)
dTDP-L-Rha biosynthesis, Glc-1P => dTDP-L-Rha (M00793)
Lipoic acid biosynthesis, plants and bacteria, octanoyl-ACP => dihydrolipoyl-E2/H (M00881)
Molybdenum cofactor biosynthesis, GTP => molybdenum cofactor (M00880)
Pyrimidine deoxyribonucleotide biosynthesis, UDP => dTTP (M00938)
UDP-GlcNAc biosynthesis, prokaryotes, Fru-6P => UDP-GlcNAc (M00909)
UDP-MurNAc biosynthesis, Fru-6P => UDP-MurNAc (M00995)
GDP-L-Fuc biosynthesis, GDP-Man => GDP-L-Fuc (M01016)
PreQ1 biosynthesis, GTP => 7-Aminomethyl-7-deazaguanine (M00988)
UDP-GlcA/GalA biosynthesis, UDP-Glc => UDP-GlcA => UDP-GalA (M00999)
UDP-MurNAc biosynthesis, anhMurNAc => UDP-MurNAc (M00996)
Sulfide oxidation, sulfide => sulfur (M00985)
Methylcitrate cycle (M00982)
GDP-Man biosynthesis, Fru-6P => GDP-Man (M01000)
